filtered-Reactions.tbl (DriesClose/Validation-PaRMMoSaHN): androstenedione degradation
Organism: an organism or community that the file does not name
20 reactions and 3 genes.

reaction | equation | compartment | EC | gene rule | PMID
Succinyl-CoA:acetyl-CoA C-acyltransferase | CoA + 3-Oxoadipyl-CoA → Acetyl-CoA + Succinyl-CoA | cytosol | 2.3.1.9, 2.3.1.16 | MAHDIM_08525 or MAHDIM_10125 | -
acetyl-CoA:propanoyl-CoA 2-C-acetyltransferase | Acetyl-CoA + Propionyl-CoA ⇌ CoA + 2-Methylacetoacetyl-CoA | cytosol | 2.3.1.9, 2.3.1.16 | MAHDIM_08525 or MAHDIM_10125 | -
butanoyl-CoA:acetyl-CoA C-butanoyltransferase | Acetyl-CoA + Butyryl-CoA ⇌ CoA + 3-Oxohexanoyl-CoA | cytosol | 2.3.1.9, 2.3.1.16 | MAHDIM_08525 or MAHDIM_10125 | -
Octanoyl-CoA:acetyl-CoA C-acyltransferase | Acetyl-CoA + Octanoyl-CoA ⇌ CoA + 3-Oxodecanoyl-CoA | cytosol | 2.3.1.9, 2.3.1.16 | MAHDIM_08525 or MAHDIM_10125 | -
myristoyl-CoA:acetylCoA C-myristoyltransferase | Acetyl-CoA + Myristoyl-CoA ⇌ CoA + 3-Oxopalmitoyl-CoA | cytosol | 2.3.1.9, 2.3.1.16 | MAHDIM_08525 or MAHDIM_10125 | -
Decanoyl-CoA:acetyl-CoA C-acyltransferase | Acetyl-CoA + Decanoyl-CoA ⇌ CoA + 3-Oxododecanoyl-CoA | cytosol | 2.3.1.9, 2.3.1.16 | MAHDIM_08525 or MAHDIM_10125 | -
Hexanoyl-CoA:acetyl-CoA C-acyltransferase | Acetyl-CoA + Hexanoyl-CoA ⇌ CoA + 3-Oxooctanoyl-CoA | cytosol | 2.3.1.9, 2.3.1.16 | MAHDIM_08525 or MAHDIM_10125 | -
rxn03796 | CoA + Benzoyl acetyl-CoA ⇌ H+ + Acetyl-CoA + Benzoyl-CoA | cytosol | 2.3.1.9, 2.3.1.16 | MAHDIM_08525 or MAHDIM_10125 | -
Acyl-CoA:acetyl-CoA C-acyltransferase | Acetyl-CoA + Acyl-CoA ⇌ CoA + 3-Oxoacyl-CoA | cytosol | 2.3.1.9, 2.3.1.16 | MAHDIM_08525 or MAHDIM_10125 | -
Lauroyl-CoA:acetyl-CoA C-acyltransferase | Acetyl-CoA + Lauroyl-CoA ⇌ CoA + 3-Oxotetradecanoyl-CoA | cytosol | 2.3.1.9, 2.3.1.16 | MAHDIM_08525 or MAHDIM_10125 | -
rxn07681 | Acetyl-CoA + OPC6-CoA ⇌ CoA + 3-Oxo-OPC8-CoA | cytosol | 2.3.1.9, 2.3.1.16 | MAHDIM_08525 or MAHDIM_10125 | -
rxn07685 | Acetyl-CoA + OPC4-CoA ⇌ CoA + 3-Oxo-OPC6-CoA | cytosol | 2.3.1.9, 2.3.1.16 | MAHDIM_08525 or MAHDIM_10125 | -
rxn07689 | Acetyl-CoA + (+)-7-Isojasmonic acid CoA ⇌ CoA + 3-Oxo-OPC4-CoA | cytosol | 2.3.1.9, 2.3.1.16 | MAHDIM_08525 or MAHDIM_10125 | -
rxn07727 | Acetyl-CoA + (4Z,7Z,10Z,13Z,16Z,19Z)-Docosahexaenoyl-CoA ⇌ CoA + (6Z,9Z,12Z,15Z,18Z,21Z)-3-Oxotetracosahexa-6,9,12,15,18,21-enoyl-CoA | cytosol | 2.3.1.9, 2.3.1.16 | MAHDIM_08525 or MAHDIM_10125 | -
rxn07743 | Acetyl-CoA + (4Z,7Z,10Z,13Z,16Z)-Docosapentaenoyl-CoA ⇌ CoA + (6Z,9Z,12Z,15Z,18Z)-3-Oxotetracosapenta-6,9,12,15,18-enoyl-CoA | cytosol | 2.3.1.9, 2.3.1.16 | MAHDIM_08525 or MAHDIM_10125 | -
7-methyl-3-oxo-6-octenoyl-CoA:acetyl-CoA C-acyltransferase | CoA + 7-Methyl-3-oxo-6-octenoyl-CoA ⇌ Acetyl-CoA + 5-Methylhex-4-enoyl-CoA | cytosol | 2.3.1.9, 2.3.1.16 | MAHDIM_08525 or MAHDIM_10125 | -
3-methylcrotonyl-CoA:acetyl-CoA C-acyltransferase | CoA + 5-Methyl-3-oxo-4-hexenoyl-CoA ⇌ H+ + Acetyl-CoA + Dimethylacryloyl-CoA | cytosol | 2.3.1.9, 2.3.1.16 | MAHDIM_08525 or MAHDIM_10125 | -
acetyl-CoA C-acyltransferase, putative / 3-ketoacyl-CoA thiolase, putative | CoA + 3alpha,7alpha-Dihydroxy-5beta-24-oxocholestanoyl-CoA → Propionyl-CoA + Chenodeoxyglycocholoyl-CoA | cytosol | 2.3.1.9, 2.3.1.16 | MAHDIM_08525 or MAHDIM_10125 | -
propanal:NAD+ oxidoreductase (CoA-acylating) | NAD + CoA + Propanal ⇌ H+ + NADH + Propionyl-CoA | cytosol | 1.2.1.87 | MAHDIM_12250 | -
3-ketoacyl-CoA thiolase | CoA + 3-Oxostearoyl-CoA → H+ + Acetyl-CoA + Palmitoyl-CoA | cytosol | 2.3.1.9, 2.3.1.16 | MAHDIM_08525 or MAHDIM_10125 | -

Genes: MAHDIM_08525, MAHDIM_10125, MAHDIM_12250